A KEGG organism pathway
Organism: Porphyrobacter sp. ULC335 (Prokaryotes > Bacteria > Alphaproteobacteria > Porphyrobacter)
The steps and any description are KEGG's general ones. This genome's genes are matched to them by orthology.
Only part of this genome's gene assignments is listed here.

## Reactions
* Iminoaspartate => Quinolinate. Quinolinate + 2 H2O + Orthophosphate <=> Iminoaspartate + Glycerone phosphate (R04292, EC 2.5.1.72). Catalysed by quinolinate synthase: nadA (KVF90_16435).
* Deamino-NAD+ => Nicotinate D-ribonucleotide. Deamino-NAD+ + H2O <=> AMP + Nicotinate D-ribonucleotide (R03004, EC 3.6.1.9). Catalysed by nucleoside triphosphate diphosphatase: mazG (KVF90_11825).
* NAD+ => Nicotinamide D-ribonucleotide. NAD+ + H2O <=> AMP + Nicotinamide D-ribonucleotide (R00103, EC 3.6.1.9). Catalysed by nucleoside triphosphate diphosphatase: mazG.

The pathway described above: Nicotinate and nicotinamide metabolism - Porphyrobacter sp. ULC335
KEGG pathway poru00760
Class: Metabolism > Metabolism of cofactors and vitamins
